Pathway: C5-Branched dibasic acid metabolism - Alteromonas stellipolaris LMG 21861
KEGG pathway asq00660
Organism: Alteromonas stellipolaris LMG 21861 (Prokaryotes > Bacteria > other Gammaproteobacteria > Alteromonas)
Genes are placed on KEGG's reference pathway by orthology. The organism may not use every step.
Class: Metabolism > Carbohydrate metabolism

## Isoleucine biosynthesis, pyruvate => 2-oxobutanoate (module M00535, partly present)
1. Pyruvate => (R)-2-Methylmalate. Reaction R07399. No gene is listed for this step.
2. (R)-2-Methylmalate <=> 2-Methylmaleate. (R)-2-Methylmalate <=> 2-Methylmaleate + H2O (R03896, EC 4.2.1.35). Catalysed by 3-isopropylmalate/(R)-2-methylmalate dehydratase large subunit: AVL57_05685, AVL57_15680; 3-isopropylmalate/(R)-2-methylmalate dehydratase small subunit: leuD (AVL57_05680), leuD (AVL57_15675).
3. 2-Methylmaleate <=> D-erythro-3-Methylmalate. 2-Methylmaleate + H2O <=> D-erythro-3-Methylmalate (R03898, EC 4.2.1.35). Catalysed by 3-isopropylmalate/(R)-2-methylmalate dehydratase large subunit: AVL57_05685, AVL57_15680; 3-isopropylmalate/(R)-2-methylmalate dehydratase small subunit: leuD.
4. D-erythro-3-Methylmalate <=> 2-Oxobutanoate. 2-Oxobutanoate + CO2 + NADH + H+ <=> D-erythro-3-Methylmalate + NAD+ (R00994, EC 1.1.1.85). Catalysed by 3-isopropylmalate dehydrogenase: AVL57_05690.

## Further reactions
Pyruvate => Parapyruvate. Parapyruvate <=> 2 Pyruvate (R00008, EC 4.1.3.17). Catalysed by 4-hydroxy-4-methyl-2-oxoglutarate aldolase: AVL57_19205.
Pyruvate => (S)-2-Acetolactate. (S)-2-Acetolactate + CO2 <=> 2 Pyruvate (R00226, EC 2.2.1.6). Catalysed by acetolactate synthase I/II/III large subunit: AVL57_03530, AVL57_19375; acetolactate synthase I/III small subunit: ilvH (AVL57_03535).
Itaconate <=> Itaconyl-CoA. ATP + Itaconate + CoA <=> ADP + Orthophosphate + Itaconyl-CoA (R02404, EC 6.2.1.5). Catalysed by succinyl-CoA synthetase alpha subunit: AVL57_11590; succinyl-CoA synthetase beta subunit: sucC (AVL57_11595).
